A KEGG organism pathway
Organism: Halomonas halophila (Prokaryotes > Bacteria > other Gammaproteobacteria > Halomonas)
Projected from a reference pathway through KEGG orthologs, so not all of it need apply to this organism.

[Reaction sequence 1]
(1) Pyruvate => (S)-2-Acetolactate. (S)-2-Acetolactate + CO2 <=> 2 Pyruvate (R00226, EC 2.2.1.6). Catalysed by acetolactate synthase I/II/III large subunit: QWG60_09640, QWG60_14950, QWG60_15125; acetolactate synthase I/III small subunit: ilvN (QWG60_14945).
(2) (S)-2-Acetolactate <=> 3-Hydroxy-3-methyl-2-oxobutanoic acid (R05071, EC 1.1.1.86). Catalysed by ketol-acid reductoisomerase: ilvC (QWG60_14935).
(3) 3-Hydroxy-3-methyl-2-oxobutanoic acid => (R)-2,3-Dihydroxy-3-methylbutanoate. (R)-2,3-Dihydroxy-3-methylbutanoate + NADP+ <=> 3-Hydroxy-3-methyl-2-oxobutanoic acid + NADPH + H+ (R04440, EC 1.1.1.86). Catalysed by ketol-acid reductoisomerase: ilvC.
* Alternative to steps 2-3: (S)-2-Acetolactate => (R)-2,3-Dihydroxy-3-methylbutanoate. (R)-2,3-Dihydroxy-3-methylbutanoate + NADP+ <=> (S)-2-Acetolactate + NADPH + H+ (R04439, EC 1.1.1.86). Catalysed by ketol-acid reductoisomerase: ilvC.
(4) (R)-2,3-Dihydroxy-3-methylbutanoate => 3-Methyl-2-oxobutanoic acid. (R)-2,3-Dihydroxy-3-methylbutanoate <=> 3-Methyl-2-oxobutanoic acid + H2O (R04441, EC 4.2.1.9). Catalysed by dihydroxy-acid dehydratase: ilvD (QWG60_02860), ilvD (QWG60_03905).
(5) 3-Methyl-2-oxobutanoic acid <=> L-Valine. L-Valine + 2-Oxoglutarate <=> 3-Methyl-2-oxobutanoic acid + L-Glutamate (R01214, EC 2.6.1.42). Catalysed by branched-chain amino acid aminotransferase: QWG60_02030.
(6) New starting compound: 2-Oxobutanoate => (S)-2-Aceto-2-hydroxybutanoate. Pyruvate + 2-Oxobutanoate <=> (S)-2-Aceto-2-hydroxybutanoate + CO2 (R08648, EC 2.2.1.6). Catalysed by acetolactate synthase I/II/III large subunit: QWG60_09640, QWG60_14950, QWG60_15125; acetolactate synthase I/III small subunit: ilvN.
(7) (S)-2-Aceto-2-hydroxybutanoate <=> (R)-3-Hydroxy-3-methyl-2-oxopentanoate (R05069, EC 1.1.1.86). Catalysed by ketol-acid reductoisomerase: ilvC.
(8) (R)-3-Hydroxy-3-methyl-2-oxopentanoate => (R)-2,3-Dihydroxy-3-methylpentanoate. (R)-2,3-Dihydroxy-3-methylpentanoate + NADP+ <=> (R)-3-Hydroxy-3-methyl-2-oxopentanoate + NADPH + H+ (R05068, EC 1.1.1.86). Catalysed by ketol-acid reductoisomerase: ilvC.
(9) (R)-2,3-Dihydroxy-3-methylpentanoate => (S)-3-Methyl-2-oxopentanoic acid. (R)-2,3-Dihydroxy-3-methylpentanoate <=> (S)-3-Methyl-2-oxopentanoic acid + H2O (R05070, EC 4.2.1.9). Catalysed by dihydroxy-acid dehydratase: ilvD.
(10) (S)-3-Methyl-2-oxopentanoic acid <=> L-Isoleucine. L-Isoleucine + 2-Oxoglutarate <=> (S)-3-Methyl-2-oxopentanoic acid + L-Glutamate (R02199, EC 2.6.1.42). Catalysed by branched-chain amino acid aminotransferase: QWG60_02030.

[Reaction sequence 2]
(1) Oxaloacetate + Acetyl-CoA => Citrate. Citrate + CoA <=> Acetyl-CoA + H2O + Oxaloacetate (R00351, EC 2.3.3.1, 2.3.3.5). Catalysed by citrate synthase: gltA (QWG60_05960); 2-methylcitrate synthase: prpC (QWG60_12450).
(2) Citrate => Isocitrate. Citrate <=> cis-Aconitate + H2O (R01325, EC 4.2.1.3). Catalysed by aconitate hydratase: acnA (QWG60_14545); aconitate hydratase 2 / 2-methylisocitrate dehydratase: acnB (QWG60_07680). Then: Isocitrate <=> cis-Aconitate + H2O (R01900, EC 4.2.1.3). Catalysed by aconitate hydratase: acnA; aconitate hydratase 2 / 2-methylisocitrate dehydratase: acnB. Alternatively: Citrate <=> Isocitrate (R01324, EC 4.2.1.3). Catalysed by aconitate hydratase: acnA; aconitate hydratase 2 / 2-methylisocitrate dehydratase: acnB.
(3) Isocitrate => 2-Oxoglutarate. Isocitrate + NADP+ <=> Oxalosuccinate + NADPH + H+ (R01899, EC 1.1.1.42). Catalysed by isocitrate dehydrogenase: QWG60_04835, QWG60_06225. Then: Oxalosuccinate <=> 2-Oxoglutarate + CO2 (R00268, EC 1.1.1.42). Catalysed by isocitrate dehydrogenase: QWG60_04835, QWG60_06225. Alternatively: Isocitrate + NADP+ <=> 2-Oxoglutarate + CO2 + NADPH + H+ (R00267, EC 1.1.1.42). Catalysed by isocitrate dehydrogenase: QWG60_04835, QWG60_06225.

[Reaction sequence 3]
(1) L-Glutamate => N-Acetyl-L-glutamate. Acetyl-CoA + L-Glutamate <=> CoA + N-Acetyl-L-glutamate (R00259, EC 2.3.1.1). Catalysed by glutamate N-acetyltransferase / amino-acid N-acetyltransferase: argJ (QWG60_10820); amino-acid N-acetyltransferase: argA (QWG60_13965).
(2) N-Acetyl-L-glutamate => N-Acetyl-L-glutamate 5-phosphate. ATP + N-Acetyl-L-glutamate <=> ADP + N-Acetyl-L-glutamate 5-phosphate (R02649, EC 2.7.2.8). Catalysed by acetylglutamate kinase: argB (QWG60_14610).
(3) N-Acetyl-L-glutamate 5-phosphate => N-Acetyl-L-glutamate 5-semialdehyde. N-Acetyl-L-glutamate 5-semialdehyde + Orthophosphate + NADP+ <=> N-Acetyl-L-glutamate 5-phosphate + NADPH + H+ (R03443, EC 1.2.1.38). Catalysed by N-acetyl-gamma-glutamyl-phosphate reductase: argC (QWG60_16700).
(4) N-Acetyl-L-glutamate 5-semialdehyde => N-Acetylornithine. N-Acetylornithine + 2-Oxoglutarate <=> N-Acetyl-L-glutamate 5-semialdehyde + L-Glutamate (R02283, EC 2.6.1.11). Catalysed by acetylornithine/N-succinyldiaminopimelate aminotransferase: QWG60_02360.
(5) N-Acetylornithine => L-Ornithine. N-Acetylornithine + H2O <=> Acetate + L-Ornithine (R00669, EC 3.5.1.16). Catalysed by acetylornithine deacetylase: argE (QWG60_05220). Alternatively: N-Acetylornithine + L-Glutamate <=> L-Ornithine + N-Acetyl-L-glutamate (R02282, EC 2.3.1.35). Catalysed by glutamate N-acetyltransferase / amino-acid N-acetyltransferase: argJ.

[Reaction sequence 4]
(1) 3-Methyl-2-oxobutanoic acid + Acetyl-CoA => alpha-Isopropylmalate. alpha-Isopropylmalate + CoA <=> Acetyl-CoA + 3-Methyl-2-oxobutanoic acid + H2O (R01213, EC 2.3.3.13). Catalysed by 2-isopropylmalate synthase: leuA (QWG60_04135).
(2) alpha-Isopropylmalate => (2R,3S)-3-Isopropylmalate. alpha-Isopropylmalate <=> 2-Isopropylmaleate + H2O (R03968, EC 4.2.1.33). Catalysed by 3-isopropylmalate/(R)-2-methylmalate dehydratase large subunit: leuC (QWG60_07170); 3-isopropylmalate/(R)-2-methylmalate dehydratase small subunit: leuD (QWG60_07175). Then: (2R,3S)-3-Isopropylmalate <=> 2-Isopropylmaleate + H2O (R04001, EC 4.2.1.33). Catalysed by 3-isopropylmalate/(R)-2-methylmalate dehydratase large subunit: leuC; 3-isopropylmalate/(R)-2-methylmalate dehydratase small subunit: leuD.
(3) (2R,3S)-3-Isopropylmalate => 4-Methyl-2-oxopentanoate. (2R,3S)-3-Isopropylmalate + NAD+ <=> (2S)-2-Isopropyl-3-oxosuccinate + NADH + H+ (R04426, EC 1.1.1.85). Catalysed by 3-isopropylmalate dehydrogenase: leuB (QWG60_07180). Then: 4-Methyl-2-oxopentanoate + CO2 <=> (2S)-2-Isopropyl-3-oxosuccinate (R01652). Non-enzymatic.

[Reaction sequence 5]
(1) L-Aspartate => 4-Phospho-L-aspartate. ATP + L-Aspartate <=> ADP + 4-Phospho-L-aspartate (R00480, EC 2.7.2.4). Catalysed by aspartate kinase: QWG60_14165.
(2) 4-Phospho-L-aspartate => L-Aspartate 4-semialdehyde. L-Aspartate 4-semialdehyde + Orthophosphate + NADP+ <=> 4-Phospho-L-aspartate + NADPH + H+ (R02291, EC 1.2.1.11). Catalysed by aspartate-semialdehyde dehydrogenase: asd (QWG60_07185).
(3) L-Aspartate 4-semialdehyde => L-2,4-Diaminobutanoate. L-Glutamate + L-Aspartate 4-semialdehyde <=> 2-Oxoglutarate + L-2,4-Diaminobutanoate (R06977, EC 2.6.1.76). Catalysed by diaminobutyrate-2-oxoglutarate transaminase: ectB (QWG60_08410).
(4) L-2,4-Diaminobutanoate => N(gamma)-Acetyldiaminobutyrate. L-2,4-Diaminobutanoate + Acetyl-CoA <=> N(gamma)-Acetyldiaminobutyrate + CoA (R06978, EC 2.3.1.178). Catalysed by L-2,4-diaminobutyric acid acetyltransferase: ectA (QWG60_08405).
(5) N(gamma)-Acetyldiaminobutyrate => Ectoine. N(gamma)-Acetyldiaminobutyrate <=> H2O + Ectoine (R06979, EC 4.2.1.108). Catalysed by L-ectoine synthase: QWG60_08415.

[Reaction sequence 6 (genes listed for only part of it)]
(1) Pyruvate => (R)-2-Methylmalate. Reaction R07399. No gene is listed for this step.
(2) (R)-2-Methylmalate => 2-Methylmaleate. (R)-2-Methylmalate <=> 2-Methylmaleate + H2O (R03896, EC 4.2.1.35). Catalysed by 3-isopropylmalate/(R)-2-methylmalate dehydratase large subunit: leuC; 3-isopropylmalate/(R)-2-methylmalate dehydratase small subunit: leuD.
(3) 2-Methylmaleate => D-erythro-3-Methylmalate. 2-Methylmaleate + H2O <=> D-erythro-3-Methylmalate (R03898, EC 4.2.1.35). Catalysed by 3-isopropylmalate/(R)-2-methylmalate dehydratase large subunit: leuC; 3-isopropylmalate/(R)-2-methylmalate dehydratase small subunit: leuD.
(4) D-erythro-3-Methylmalate => 2-Oxobutanoate. 2-Oxobutanoate + CO2 + NADH + H+ <=> D-erythro-3-Methylmalate + NAD+ (R00994, EC 1.1.1.85). Catalysed by 3-isopropylmalate dehydrogenase: leuB.

[Further reactions]
* 2-Oxoglutarate <=> L-Glutamate. L-Alanine + 2-Oxoglutarate <=> Pyruvate + L-Glutamate (R00258, EC 2.6.1.2). Catalysed by alanine-synthesizing transaminase: QWG60_06340.
* Links 2-Oxoglutarate + L-Phenylalanine and L-Glutamate + Phenylpyruvate. L-Phenylalanine + 2-Oxoglutarate <=> Phenylpyruvate + L-Glutamate (R00694, EC 2.6.1.1). Catalysed by aspartate aminotransferase: QWG60_07275.
* Links 2-Oxoglutarate + L-Tyrosine and L-Glutamate + 3-(4-Hydroxyphenyl)pyruvate. L-Tyrosine + 2-Oxoglutarate <=> 3-(4-Hydroxyphenyl)pyruvate + L-Glutamate (R00734, EC 2.6.1.1). Catalysed by aspartate aminotransferase: QWG60_07275.
* 2-Oxoglutarate => Succinyl-CoA. 2-Oxoglutarate + CoA + NAD+ <=> Succinyl-CoA + CO2 + NADH + H+ (R08549, EC 1.2.1.105). Catalysed by 2-oxoglutarate dehydrogenase E1 component: QWG60_05985; dihydrolipoyl dehydrogenase: lpdA (QWG60_05995); 2-oxoglutarate dehydrogenase E2 component (dihydrolipoamide succinyltransferase): odhB (QWG60_05990).
* 2-Oxoadipate => Glutaryl-CoA. 2-Oxoadipate + CoA + NAD+ <=> Glutaryl-CoA + CO2 + NADH + H+ (R01933, EC 1.2.1.-). Catalysed by dihydrolipoyl dehydrogenase: lpdA; 2-oxoglutarate dehydrogenase E2 component (dihydrolipoamide succinyltransferase): odhB.
* Pyruvate => Acetyl-CoA. Pyruvate + CoA + NAD+ <=> Acetyl-CoA + CO2 + NADH + H+ (R00209, EC 1.2.1.104). Catalysed by pyruvate dehydrogenase E1 component: aceE (QWG60_13545); dihydrolipoyl dehydrogenase: lpdA; pyruvate dehydrogenase E2 component (dihydrolipoyllysine-residue acetyltransferase): aceF (QWG60_13540).
* 3-Methyl-2-oxobutanoic acid => 2-Methylpropanoyl-CoA. 3-Methyl-2-oxobutanoic acid + CoA + NAD+ <=> 2-Methylpropanoyl-CoA + CO2 + NADH + H+ (R01210, EC 1.2.1.25). Catalysed by 2-oxoisovalerate dehydrogenase E1 component subunit alpha: QWG60_08885; 2-oxoisovalerate dehydrogenase E1 component subunit beta: QWG60_08880; dihydrolipoyl dehydrogenase: lpdA; 2-oxoisovalerate dehydrogenase E2 component (dihydrolipoyl transacylase): QWG60_08875.
* 2-Oxobutanoate <=> (S)-2-Aminobutanoate. (S)-2-Aminobutanoate + 2-Oxoglutarate <=> 2-Oxobutanoate + L-Glutamate (R10991, EC 2.6.1.42). Catalysed by branched-chain amino acid aminotransferase: QWG60_02030.
* (S)-3-Methyl-2-oxopentanoic acid => (S)-2-Methylbutanoyl-CoA. (S)-3-Methyl-2-oxopentanoic acid + CoA + NAD+ <=> (S)-2-Methylbutanoyl-CoA + CO2 + NADH + H+ (R03171, EC 1.2.1.25). Catalysed by 2-oxoisovalerate dehydrogenase E1 component subunit alpha: QWG60_08885; 2-oxoisovalerate dehydrogenase E1 component subunit beta: QWG60_08880; dihydrolipoyl dehydrogenase: lpdA; 2-oxoisovalerate dehydrogenase E2 component (dihydrolipoyl transacylase): QWG60_08875.
* Oxaloacetate <=> L-Aspartate. L-Aspartate + 2-Oxoglutarate <=> Oxaloacetate + L-Glutamate (R00355, EC 2.6.1.1). Catalysed by aspartate aminotransferase: QWG60_07275.
* alpha-Isopropylmalate => (2R,3S)-3-Isopropylmalate. (2R,3S)-3-Isopropylmalate <=> alpha-Isopropylmalate (R10170, EC 4.2.1.33). Catalysed by 3-isopropylmalate/(R)-2-methylmalate dehydratase large subunit: leuC; 3-isopropylmalate/(R)-2-methylmalate dehydratase small subunit: leuD.
* (2R,3S)-3-Isopropylmalate => 4-Methyl-2-oxopentanoate. (2R,3S)-3-Isopropylmalate + NAD+ <=> 4-Methyl-2-oxopentanoate + CO2 + NADH + H+ (R10052, EC 1.1.1.85). Catalysed by 3-isopropylmalate dehydrogenase: leuB.
* 4-Methyl-2-oxopentanoate <=> L-Leucine. L-Leucine + 2-Oxoglutarate <=> 4-Methyl-2-oxopentanoate + L-Glutamate (R01090, EC 2.6.1.42). Catalysed by branched-chain amino acid aminotransferase: QWG60_02030.
* 4-Methyl-2-oxopentanoate => 3-Methylbutanoyl-CoA. 4-Methyl-2-oxopentanoate + CoA + NAD+ <=> 3-Methylbutanoyl-CoA + CO2 + NADH + H+ (R01651, EC 1.2.1.25). Catalysed by 2-oxoisovalerate dehydrogenase E1 component subunit alpha: QWG60_08885; 2-oxoisovalerate dehydrogenase E1 component subunit beta: QWG60_08880; dihydrolipoyl dehydrogenase: lpdA; 2-oxoisovalerate dehydrogenase E2 component (dihydrolipoyl transacylase): QWG60_08875.
* 2-(2'-Methylthio)ethylmalic acid <=> 3-(2'-Methylthio)ethylmalic acid (R08620, EC 4.2.1.170). Catalysed by 3-isopropylmalate/(R)-2-methylmalate dehydratase large subunit: leuC.
* Links 2-Oxo-5-methylthiopentanoic acid and Homomethionine. 2-Oxo-5-methylthiopentanoic acid + L-Amino acid <=> Homomethionine + 2-Oxo acid (R08622, EC 2.6.1.-). Catalysed by branched-chain amino acid aminotransferase: QWG60_02030.
* 2-(3'-Methylthio)propylmalic acid <=> 3-(3'-Methylthio)propylmalic acid (R08624, EC 4.2.1.170). Catalysed by 3-isopropylmalate/(R)-2-methylmalate dehydratase large subunit: leuC.
* Links 2-Oxo-6-methylthiohexanoic acid and Dihomomethionine. 2-Oxo-6-methylthiohexanoic acid + L-Amino acid <=> Dihomomethionine + 2-Oxo acid (R08626, EC 2.6.1.-). Catalysed by branched-chain amino acid aminotransferase: QWG60_02030.
* 2-(4'-Methylthio)butylmalic acid <=> 3-(4'-Methylthio)butylmalic acid (R08628, EC 4.2.1.170). Catalysed by 3-isopropylmalate/(R)-2-methylmalate dehydratase large subunit: leuC.
* 2-(5'-Methylthio)pentylmalic acid <=> 3-(5'-Methylthio)pentylmalic acid (R08634, EC 4.2.1.170). Catalysed by 3-isopropylmalate/(R)-2-methylmalate dehydratase large subunit: leuC.
* 2-(6'-Methylthio)hexylmalic acid <=> 3-(6'-Methylthio)hexylmalic acid (R08641, EC 4.2.1.170). Catalysed by 3-isopropylmalate/(R)-2-methylmalate dehydratase large subunit: leuC.
* 2-(7'-Methylthio)heptylmalic acid <=> 3-(7'-Methylthio)heptylmalic acid (R08645, EC 4.2.1.170). Catalysed by 3-isopropylmalate/(R)-2-methylmalate dehydratase large subunit: leuC.

The pathway described above: 2-Oxocarboxylic acid metabolism - Halomonas halophila
KEGG pathway hhao01210
Class: Pathway map

[Modules complete in this genome]
* Valine/isoleucine biosynthesis, pyruvate => valine / 2-oxobutanoate => isoleucine (M00019)
* Ornithine biosynthesis, glutamate => ornithine (M00028)
* Ectoine biosynthesis, aspartate => ectoine (M00033)
* Citrate cycle, first carbon oxidation, oxaloacetate => 2-oxoglutarate (M00010)
* Citrate cycle, second carbon oxidation, 2-oxoglutarate => oxaloacetate (M00011)
* Leucine biosynthesis, 2-oxoisovalerate => 2-oxoisocaproate (M00432)
* Pyruvate oxidation, pyruvate => acetyl-CoA (M00307)
